Path2Models BMID000000141367: Tryptophan metabolism
Organism: Methanobrevibacter ruminantium (strain ATCC 35063 / DSM 1093 / JCM 13430 / M1)
2 reactions and 2 genes.
The model assigns no subsystems; reactions are grouped by the KEGG pathway of their KEGG reaction, so a group may be only a fragment of its pathway. Arrows are two-way because the pipeline did not curate directions.

1. Acetyl-CoA:acetyl-CoA C-acetyltransferase, EC 2.3.1.16, 2.3.1.9
   CoA + acetoacetyl-CoA(4-) <-> 2 acetyl-CoA(4-)  (intracellular)
   Genes: MRU_RS08195 [mru_1639]

2. (S)-3-Hydroxybutanoyl-CoA:NAD+ oxidoreductase, EC 1.1.1.157, 1.1.1.211, 1.1.1.35
   H(+) + NADH(2-) + acetoacetyl-CoA(4-) <-> (S)-3-hydroxybutanoyl-CoA(4-) + NAD(+)  (intracellular)
   Genes: MRU_RS04985 [mru_0990]

Genes: MRU_RS08195, MRU_RS04985